Cardiolipin Biosynthesis CL(18:1(9Z)/22:5(7Z,10Z,13Z,16Z,19Z)/18:2(9Z,12Z)/18:1(9Z)) (SMP0029203, PW030080)

Organism: Homo sapiens
Category: Metabolic

Summary:
Cardiolipin (CL) is an important component of the inner mitochondrial membrane where it constitutes about 20% of the total lipid composition. It is essential for the optimal function of numerous enzymes that are involved in mitochondrial energy metabolism. (Wikipedia) Cardiolipin biosynthesis occurs mainly in the mitochondria, but there also exists an alternative synthesis route for CDP-diacylglycerol that takes place in the endoplasmic reticulum. This second route may supplement this pathway. All membrane-localized enzymes are coloured dark green in the image. First, dihydroxyacetone phosphate (or glycerone phosphate) from glycolysis is used by the cytosolic enzyme glycerol-3-phosphate dehydrogenase [NAD(+)] to synthesize sn-glycerol 3-phosphate. Second, the mitochondrial outer membrane enzyme glycerol-3-phosphate acyltransferase esterifies an acyl-group to the sn-1 position of sn-glycerol 3-phosphate to form 1-acyl-sn-glycerol 3-phosphate (lysophosphatidic acid or LPA). Third, the enzyme 1-acyl-sn-glycerol-3-phosphate acyltransferase converts LPA into phosphatidic acid (PA or 1,2-diacyl-sn-glycerol 3-phosphate) by esterifying an acyl-group to the sn-2 position of the glycerol backbone. PA is then transferred to the inner mitochondrial membrane to continue cardiolipin synthesis. Fourth, magnesium-dependent phosphatidate cytidylyltransferase catalyzes the conversion of PA into CDP-diacylglycerol. Fifth, CDP-diacylglycerol--glycerol-3-phosphate 3-phosphatidyltransferase synthesizes phosphatidylglycerophosphate (PGP). Sixth, phosphatidylglycerophosphatase and protein-tyrosine phosphatase dephosphorylates PGP to form phosphatidylglycerol (PG). Last, cardiolipin synthase catalyzes the synthesis of cardiolipin by transferring a phosphatidyl group from a second CDP-diacylglycerol to PG. It requires a divalent metal cation cofactor.

Proteins:
Phosphatidate cytidylyltransferase 2 (CDS2, O95674); Cardiolipin synthase (CRLS1, Q9UJA2); CDP-diacylglycerol--glycerol-3-phosphate 3-phosphatidyltransferase, mitochondrial (PGS1, Q32NB8); Glycerol-3-phosphate acyltransferase 1, mitochondrial (GPAM, Q9HCL2); Glycerol-3-phosphate dehydrogenase [NAD(+)], cytoplasmic (GPD1, P21695); Phosphatidylglycerophosphatase and protein-tyrosine phosphatase 1 (PTPMT1, Q8WUK0); 1-acyl-sn-glycerol-3-phosphate acyltransferase epsilon (AGPAT5, Q9NUQ2)

Metabolites:
CDP-DG(18:1(9Z)/22:5(7Z,10Z,13Z,16Z,19Z)); CDP-DG(18:2(9Z,12Z)/18:1(9Z)); CL(18:1(9Z)/22:5(7Z,10Z,13Z,16Z,19Z)/18:2(9Z,12Z)/18:1(9Z)); Clupanodonoyl-CoA; Coenzyme A; Cytidine monophosphate; Cytidine triphosphate; Dihydroxyacetone phosphate; Glycerol 3-phosphate; Hydrogen Ion; LPA(18:1(9Z)/0:0); NAD; NADH; Oleoyl-CoA; PA(18:1(9Z)/22:5(7Z,10Z,13Z,16Z,19Z)); PG(18:1(9Z)/22:5(7Z,10Z,13Z,16Z,19Z)); PGP(18:1(9Z)/22:5(7Z,10Z,13Z,16Z,19Z)); Phosphate; Pyrophosphate; Water

Steps:
1. NADH + Dihydroxyacetone phosphate + Hydrogen Ion => NAD + Glycerol 3-phosphate; catalysed by Glycerol-3-phosphate dehydrogenase [NAD(+)], cytoplasmic (GPD1)
2. Oleoyl-CoA + Glycerol 3-phosphate => Coenzyme A + LPA(18:1(9Z)/0:0); catalysed by Glycerol-3-phosphate acyltransferase 1, mitochondrial (GPAM)
3. Clupanodonoyl-CoA + LPA(18:1(9Z)/0:0) => Coenzyme A + PA(18:1(9Z)/22:5(7Z,10Z,13Z,16Z,19Z)); catalysed by 1-acyl-sn-glycerol-3-phosphate acyltransferase epsilon (AGPAT5)
4. Cytidine triphosphate + PA(18:1(9Z)/22:5(7Z,10Z,13Z,16Z,19Z)) => CDP-DG(18:1(9Z)/22:5(7Z,10Z,13Z,16Z,19Z)) + Pyrophosphate; catalysed by Phosphatidate cytidylyltransferase 2 (CDS2); EC 2.7.7.41
5. CDP-DG(18:1(9Z)/22:5(7Z,10Z,13Z,16Z,19Z)) + Glycerol 3-phosphate => Cytidine monophosphate + PGP(18:1(9Z)/22:5(7Z,10Z,13Z,16Z,19Z)); catalysed by CDP-diacylglycerol--glycerol-3-phosphate 3-phosphatidyltransferase, mitochondrial (PGS1); EC 2.7.8.5
6. Water + PGP(18:1(9Z)/22:5(7Z,10Z,13Z,16Z,19Z)) => PG(18:1(9Z)/22:5(7Z,10Z,13Z,16Z,19Z)) + Phosphate; catalysed by Phosphatidylglycerophosphatase and protein-tyrosine phosphatase 1 (PTPMT1)
7. CDP-DG(18:2(9Z,12Z)/18:1(9Z)) + PG(18:1(9Z)/22:5(7Z,10Z,13Z,16Z,19Z)) => Cytidine monophosphate + CL(18:1(9Z)/22:5(7Z,10Z,13Z,16Z,19Z)/18:2(9Z,12Z)/18:1(9Z)); catalysed by Cardiolipin synthase (CRLS1)

Linked pathways:
Glycolysis via Dihydroxyacetone phosphate

References:
PMID 16678169, PMID 21173190, PMID 22409430, PMID 18238778, PMID 16460752, PMID 24549054, PMID 7772607, PMID 14702039, PMID 17974005